De Novo Triacylglycerol Biosynthesis TG(21:0/16:0/a-17:0) (SMP0109507, PW110550)

Organism: Bos taurus
Category: Metabolic

Summary:
A triglyceride (TG, triacylglycerol, TAG, or triacylglyceride) is an ester derived from glycerol and three fatty acids. Triglycerides are the main constituents of body fat in humans and other animals, as well as vegetable fat. They are also present in the blood to enable the bidirectional transference of adipose fat and blood glucose from the liver, and are a major component of human skin oils (Wikipedia). De novo biosynthesis of triglycerides is also known as the phosphatidic acid pathway, and it is mainly associated with the liver and adipose tissue. All membrane-localized enzymes are coloured dark green in the image. First, dihydroxyacetone phosphate (or glycerone phosphate) from glycolysis is used by the cytosolic enzyme glycerol-3-phosphate dehydrogenase [NAD(+)] to synthesize sn-glycerol 3-phosphate. Second, the mitochondrial outer membrane enzyme glycerol-3-phosphate acyltransferase esterifies an acyl-group to the sn-1 position of sn-glycerol 3-phosphate to form 1-acyl-sn-glycerol 3-phosphate (lysophosphatidic acid or LPA). The next three steps are localized to the endoplasmic reticulum membrane. The enzyme 1-acyl-sn-glycerol-3-phosphate acyltransferase converts LPA into phosphatidic acid (1,2-diacyl-sn-glycerol 3-phosphate) by esterifying an acyl-group to the sn-2 position of the glycerol backbone. Next, magnesium-dependent phosphatidate phosphatase catalyzes the conversion of phosphatidic acid into diacylglycerol. Last, the enzyme diacylglycerol O-acyltransferase synthesizes triacylglycerol from diacylglycerol and a fatty acyl-CoA.

Reactions:
1. NADH + Dihydroxyacetone phosphate + Hydrogen Ion => NAD + Glycerol 3-phosphate; enzyme: Glycerol-3-phosphate dehydrogenase [NAD(+)], cytoplasmic (GPD1)
2. Heneicosanoyl-CoA + Glycerol 3-phosphate => Coenzyme A + LPA(21:0/0:0); enzyme: Dihydroxyacetone phosphate acyltransferase (GNPAT)
3. Transport: LPA(21:0/0:0) [Mitochondrial Outer Membrane] => LPA(21:0/0:0) [Endoplasmic Reticulum Membrane]
4. LPA(21:0/0:0) + Palmityl-CoA => Coenzyme A + PA(21:0/16:0); enzyme: 1-acyl-sn-glycerol-3-phosphate acyltransferase alpha (AGPAT1)
5. Water + PA(21:0/16:0) => DG(21:0/16:0/0:0) + Phosphate; enzyme: Lipin 1 (LPIN1)
6. DG(21:0/16:0/0:0) + Anteisoheptadecanoyl-CoA => Coenzyme A + TG(21:0/16:0/a-17:0); enzyme: Diacylglycerol O-acyltransferase 1 (DGAT1)

Linked pathways:
Glycolysis via Dihydroxyacetone phosphate

Proteins:
Glycerol-3-phosphate dehydrogenase [NAD(+)], cytoplasmic (GPD1, Q5EA88); Dihydroxyacetone phosphate acyltransferase (GNPAT, A4IF87); Lipin 1 (LPIN1, E1BPE8); Diacylglycerol O-acyltransferase 1 (DGAT1, Q8MK44); 1-acyl-sn-glycerol-3-phosphate acyltransferase alpha (AGPAT1, Q95JH2)

Metabolites:
Anteisoheptadecanoyl-CoA; Coenzyme A; DG(21:0/16:0/0:0); Dihydroxyacetone phosphate; Glycerol 3-phosphate; Heneicosanoyl-CoA; Hydrogen Ion; LPA(21:0/0:0); NAD; NADH; PA(21:0/16:0); Palmityl-CoA; Phosphate; TG(21:0/16:0/a-17:0); Water